One subsystem of AGORA2 Staphylococcus epidermidis NIH05003, a genome-scale metabolic model of Staphylococcus epidermidis NIH05003, version 2.01: 10 reactions and 10 genes.

1. glutamate-1-semialdehyde aminotransferase, EC 5.4.3.8
   L-Glutamate 1-semialdehyde ⇌ 5-Amino-4-oxopentanoate  (cytosol)
   Genes: HMPREF1388_RS06260 or HMPREF1388_RS00900

2. Porphobilinogen Synthase, EC 4.2.1.24
   2 5-Amino-4-oxopentanoate → 2 H2O + H+ + Porphobilinogen  (cytosol)
   Genes: HMPREF1388_RS06255

3. Hydroxymethylbilane Synthase, EC 2.5.1.61, 4.3.1.8
   H2O + 4 Porphobilinogen → Hydroxymethylbilane + 4 Ammonium  (cytosol)
   Genes: HMPREF1388_RS06245

4. Uroporphyrinogen-Iii Synthase, EC 4.2.1.75
   Hydroxymethylbilane → H2O + Uroporphyrinogen III  (cytosol)
   Genes: HMPREF1388_RS06250

5. Uroporphyrinogen Decarboxylase (Uroporphyrinogen Iii), EC 4.1.1.37
   4 H+ + Uroporphyrinogen III → 4 CO2 + Coproporphyrinogen III  (cytosol)
   Genes: HMPREF1388_RS05605

6. Coproporphyrinogen Oxidase (O2 Required), EC 1.3.3.3
   Coproporphyrinogen III + 2 H+ + O2 → 2 CO2 + 2 H2O + Protoporphyrinogen IX  (cytosol)
   Genes: HMPREF1388_RS06615

7. protoporphyrin hydrolase, EC 1.3.3.4
   3 O2 + 2 Protoporphyrinogen IX → 6 H2O + 2 Protoporphyrin  (cytosol)
   Genes: HMPREF1388_RS05615

8. Ferrochelatase, Cytosol
   Fe2+ + Protoporphyrin → 2 H+ + Protoheme  (cytosol)
   Genes: HMPREF1388_RS05610

9. Heme O synthase, EC 2.5.1.-
   Farnesyl diphosphate + H2O + Protoheme → Heme O + Diphosphate  (cytosol)
   Genes: HMPREF1388_RS08755

10. uroporphyrinogen decarboxylase (uroporphyrinogen I), EC 4.1.1.37
   UroporphyrinogenI + 4 H+ → 4 CO2 + Coproporphyrinogen I  (cytosol)
   Genes: HMPREF1388_RS05605

Subsystem: Heme synthesis